One subsystem of gapfilled_cpd00002_c0 (C-CoMP-STC/GEM-mit1002), a genome-scale metabolic model of an organism or community that the file does not name: 3 reactions.
The model file names no subsystems; reactions are grouped by the subsystem or pathway that their identifiers have in BiGG, VMH, KEGG or MetaCyc, so a group may be only a fragment of its pathway.

- H2O + Oxaloacetate + Propionyl-CoA -> CoA + H+ + (1S,2S)-2-hydroxy-1-methylpropane-1,2,3-tricarboxylate in the cytosol. 2-methylcitrate synthase (EC 2.3.3.5), no gene assigned.
- (1S,2S)-2-hydroxy-1-methylpropane-1,2,3-tricarboxylate <-> H2O + (1E)-1-methylprop-1-ene-1,2,3-tricarboxylate in the cytosol. 2-methylcitrate dehydratase (2-methyl-trans-aconitate forming) (EC 4.2.1.117), no gene assigned.
- (1E)-1-methylprop-1-ene-1,2,3-tricarboxylate <-> cis-2-Methylaconitate in the cytosol. 2-methylaconitate isomerase, no gene assigned.

Subsystem: 2-methylcitrate cycle II